Model Exported from COBRA Toolbox (hongzhonglu/yeast_GEM_multi_omics_analysis): Pantothenate and coa biosynthesis
Organism: Saccharomyces cerevisiae S288C
10 reactions and 10 genes.

reaction | equation | compartment | EC | gene rule | PMID
2-dehydropantoate 2-reductase | 2-dehydropantoate + H+ + NADPH => (R)-pantoate + NADP(+) | cytoplasm | - | PAN5 [YHR063C] | -
pantothenate synthase | (R)-pantoate + ATP + beta-alanine => (R)-pantothenate + AMP + diphosphate + H+ | cytoplasm | - | PAN6 [YIL145C] | -
pantothenate kinase | (R)-pantothenate + ATP => (R)-4'-phosphopantothenic acid + ADP + H+ | cytoplasm | - | CAB1 [YDR531W] | -
phosphopantothenate-cysteine ligase | (R)-4'-phosphopantothenic acid + CTP + L-cysteine => CMP + diphosphate + H+ + N-[(R)-4-phosphonopantothenoyl]-L-cysteine | cytoplasm | - | CAB2 [YIL083C] | -
phosphopantothenoylcysteine decarboxylase | H+ + N-[(R)-4-phosphonopantothenoyl]-L-cysteine => carbon dioxide + pantetheine 4'-phosphate | cytoplasm | - | CAB3 [YKL088W] and SIS2 [YKR072C] and VHS3 [YOR054C] | -
pantetheine-phosphate adenylyltransferase | ATP + H+ + pantetheine 4'-phosphate => 3'-dephospho-CoA + diphosphate | cytoplasm | - | CAB4 [YGR277C] | -
dephospho-CoA kinase | 3'-dephospho-CoA + ATP => ADP + coenzyme A + H+ | cytoplasm | - | CAB5 [YDR196C] | -
3-methyl-2-oxobutanoate hydroxymethyltransferase | 3-methyl-2-oxobutanoate + 5,10-methylenetetrahydrofolate + H2O => 2-dehydropantoate + THF | cytoplasm | - | ECM31 [YBR176W] | -
panthetheine-phosphate adenylyltransferase | ATP + H+ + pantetheine 4'-phosphate => 3'-dephospho-CoA + diphosphate | cytoplasm | - | - | -
dephospho-CoA kinase | 3'-dephospho-CoA + ATP => ADP + coenzyme A + H+ | cytoplasm | - | CAB5 [YDR196C] | -

Genes: PAN5, ECM31, CAB5, CAB4, CAB1, PAN6, CAB2, CAB3, SIS2, VHS3